EMBL GEMs Aeromicrobium massiliense JC14: genome-scale metabolic model of Aeromicrobium massiliense JC14
Built automatically with CarveMe from the RefSeq genome (Machado et al. 2018, PMID 30192979).

The model has 1361 reactions, 985 metabolites and 715 genes. Metabolites by compartment: cytosol 688, periplasm 158, extracellular space 139.
The model file names no subsystems; reactions are grouped by the subsystem or pathway that their identifiers have in BiGG, VMH, KEGG or MetaCyc, so a group may be only a fragment of its pathway.

Subsystems (reactions, genes):
- Exchange and demand reactions: 137, 0
- Cofactor and Prosthetic Group Biosynthesis: 109, 96
- Transport, Inner Membrane: 101, 58
- Nucleotide Salvage Pathway: 79, 54
- Glycerophospholipid metabolism: 73, 13
- Transport: 69, 69
- Alternate Carbon Metabolism: 63, 59
- Cell Envelope Biosynthesis: 63, 38
- Transport, Outer Membrane Porin: 57, 1
- Membrane Lipid Metabolism: 46, 20
- Transport, extracellular: 32, 20
- Arginine and proline metabolism: 28, 26
- Inorganic Ion Transport and Metabolism: 24, 12
- Methionine Metabolism: 22, 13
- Reactions with no subsystem: 22, 11
- Purine and Pyrimidine Biosynthesis: 20, 22
- Tyrosine, Tryptophan, and Phenylalanine Metabolism: 20, 22
- Valine, leucine, and isoleucine metabolism: 19, 19
- Transport, Outer Membrane: 18, 1
- Glycolysis / Gluconeogenesis: 18, 23
- Folate Metabolism: 14, 10
- Threonine and Lysine Metabolism: 13, 18
- Citric Acid Cycle: 12, 12
- Oxidative Phosphorylation: 12, 23
- Murein Recycling: 11, 5
- Cysteine Metabolism: 11, 15
- Histidine metabolism: 11, 11
- Murein Biosynthesis: 10, 3
- Pyruvate metabolism: 9, 6
- Fatty Acid Metabolism: 9, 5
- Pentose phosphate pathway: 9, 8
- 4 hydroxyphenylacetate catabolism: 8, 5
- Aromatic Compounds Degradation, B Ketoadipate pathway: 8, 10
- Amino acids and related molecules: 8, 4
- Glycine and Serine Metabolism: 8, 7
- Tyrosine metabolism: 7, 4
- Vitamins and Cofactor Biosynthesis: 6, 4
- Lysine metabolism: 6, 5
- Carbohydrates and related molecules: 6, 3
- Lipids: 5, 4
- Alanine and Aspartate Metabolism: 5, 7
- Redox Metabolism: 5, 5
- Sulfur metabolism: 5, 3
- Nitrogen metabolism: 5, 4
- Polyprenyl Metabolism: 5, 2
- Valine, leucine and isoleucine degradation: 5, 3
- Anaplerotic Reactions: 5, 4
- PHAs Metabolism: 4, 1
- Glutamate metabolism: 4, 5
- Fatty Acid Degradation: 3, 5
- Propanoate metabolism: 3, 8
- Nucleotide Metabolism: 3, 3
- TCA cycle: 3, 5
- Methylglyoxal Metabolism: 3, 4
- Starch and sucrose metabolism: 3, 4
- Aromatic Compound degradation: 3, 2
- Fatty acid activation: 3, 3
- Glycine, serine, alanine, and threonine metabolism: 3, 2
- Amino Acid Metabolism: 3, 6
- Pentose and glucuronate interconversions: 3, 2
- Glycolysis: 2, 2
- Aromatic Acid Breakdown: 2, 4
- Purine synthesis: 2, 1
- Glycerolipid metabolism: 2, 3
- Purine metabolism: 2, 2
- Glycine, serine and threonine metabolism: 2, 1
- Butanoate metabolism: 2, 2
- Pyrimidine metabolism: 2, 1
- Riboflavin metabolism: 2, 2
- Galactose metabolism: 2, 0
- Glucan Metabolism: 2, 2
- Glyoxylate and dicarboxylate metabolism: 2, 2
- Glutathione metabolism: 2, 2
- Central Metabolism: 2, 3
- Channel-type facilitator: 2, 5
- Sugar Metabolism: 2, 2
- Membrane bioenergetics: 2, 1
- NAD Metabolism: 2, 1
- Biomass and maintenance functions: 2, 3
- Gluconeogenesis: 2, 4
- Respiration: 2, 2
- Cofactor Metabolism: 2, 2
- Benzoate degradation: 1, 1
- Urea cycle and metabolism of amino groups: 1, 1
- Aminosugars metabolism: 1, 1
- IMP Biosynthesis: 1, 3
- Ubiquinone Biosynthesis: 1, 1
- Cellulose Metabolism: 1, 0
- Other Amino Acid Metabolism: 1, 1
- Alternate Carbon and Nitrogen source, Amines and Polyamines Metabolism: 1, 1
- Folate biosynthesis: 1, 0
- UTP/CTP de novo Synthesis: 1, 1
- Phenylacetyl-CoA pathway: 1, 3
- Methane metabolism: 1, 2
- One carbon pool by folate: 1, 1
- Putative Transporters: 1, 1
- Glyoxylate Metabolism: 1, 1
- Calvin cycle/Pentose phosphate pathway: 1, 0
- Terpenoid backbone biosynthesis: 1, 1
- Laminarine Metabolism: 1, 2
- Inositol phosphate metabolism: 1, 1
- 1 2 Propanediol Catabolism: 1, 1
- Inositol Metabolism: 1, 1
- Energy Metabolism: 1, 1
- Nicotinate and nicotinamide metabolism: 1, 1
- Other: 1, 0
- Phenylalanine metabolism: 1, 0
- CoA Biosynthesis: 1, 1
- Vitamin B6 metabolism: 1, 2
- Pyridoxine Metabolism: 1, 1
- Nucleotides: 1, 2
- Fructose and mannose metabolism: 1, 1
- Secondary transporters: 1, 0
- Oxidoreduction of electron transfer metabolites: 1, 1
- SUCC transport: 1, 1
- Lipopolysaccharide biosynthesis: 1, 1
- Cofactor and Prosthetic Group Metabolism: 1, 3
- Nucleotide interconversion: 1, 0
- Thiamine metabolism: 1, 1
- Tryptophan metabolism: 1, 3

Biomass reaction Biomass reaction: 0.000215957 10-Formyltetrahydrofolate + 0.497466 L-Alanine + 0.000215957 S-Adenosyl-L-methionine + 0.286451 L-Arginine + 0.233442 L-Asparagine + 0.233442 L-Aspartate + 52.4155 ATP + 0.00504062 Calcium + 0.00504062 Chloride + 0.000557809 Coenzyme A + 9.68419e-05 Co2+ + 0.129292 CTP + 0.000686609 Cu2+ + 0.0886878 L-Cysteine + 0.0253397 DATP + 0.0261638 DCTP + 0.0261638 DGTP + 0.0253397 DTTP + 0.000215957 Flavin adenine dinucleotide oxidized + 0.00650293 Fe2+ + 0.00756142 Fe3+ + 0.254849 L-Glutamine + 0.254849 L-Glutamate + 0.59329 Glycine + 0.208303 GTP + 47.0666 H2O + 0.0917461 L-Histidine + 0.281354 L-Isoleucine + 0.189029 Potassium + 0.436303 L-Leucine + 0.332324 L-Lysine + 0.148832 L-Methionine + 0.00840103 Magnesium + 0.000215957 5,10-Methylenetetrahydrofolate + 0.000669178 Mn2+ + 9.68419e-05 Menaquinol 8 + 0.00177318 Nicotinamide adenine dinucleotide + 0.000432883 Nicotinamide adenine dinucleotide phosphate + 0.179414 L-Phenylalanine + 0.214074 L-Proline + 0.000215957 Pyridoxal 5'-phosphate + 0.000215957 Riboflavin + 0.208977 L-Serine + 0.004201 Sulfate + 0.000215957 5,6,7,8-Tetrahydrofolate + 0.000215957 Thiamine diphosphate + 0.245675 L-Threonine + 0.0550478 L-Tryptophan + 0.133541 L-Tyrosine + 0.0968419 Undecaprenyl-diphospho-N-acetylmuramoyl-(N-acetylglucosamine)-L-ala-D-glu-meso-2,6-diaminopimeloyl-D-ala-D-ala + 0.139553 UTP + 0.409798 L-Valine + 0.000330231 Zinc => 52.2462 ADP + 52.2462 H+ + 52.242 Phosphate + 0.749462 Diphosphate